One subsystem of H. lacustris strain nies (asaldivar93/haematococcus_lacustris), a genome-scale metabolic model of an organism or community that the file does not name: 18 reactions and 11 genes.
The model file names no subsystems; reactions are grouped by the subsystem or pathway that their identifiers have in BiGG, VMH, KEGG or MetaCyc, so a group may be only a fragment of its pathway.

- acetaldehyde + H+ + NADPH → ethanol + NADP(+) in the cytoplasm. alcohol dehydrogenase (ethanol, NADP) (EC 1.1.1.1, 1.1.1.184, 1.1.1.2, 1.1.1.21, 1.1.1.71), encoded by KAJ9531534.1. KEGG R00746.
- (2R)-3-phosphoglycerate + ATP ⇌ (2R)-3-phospho-glyceroyl phosphate + ADP in the cytoplasm. phosphoglycerate kinase (EC 2.7.2.10, 2.7.2.3), encoded by KAJ9517465.1. Rhea 14801|14802|14803|14804; KEGG R01512; MetaNetX MNXR191159.
- (2R)-3-phosphoglycerate ⇌ (2R)-2-phosphoglycerate in the cytoplasm. phosphoglycerate mutase (EC 5.4.2.1, 5.4.2.11, 5.4.2.12), encoded by KAJ9506092.1. Rhea 15901|15902|15903|15904; KEGG R01518; MetaNetX MNXR102547.
- (2R)-2-phosphoglycerate ⇌ H2O + phosphoenolpyruvate in the cytoplasm. enolase (EC 4.2.1.11), encoded by KAJ9530003.1. Rhea 10164|10165|10166|10167; KEGG R00658; MetaNetX MNXR97932.
- ATP + Beta-D-Glucose → ADP + beta-D-glucose 6-phosphate + H+ in the chloroplast. Glucokinase/hexokinase, chloroplast (glc-B) (EC 2.7.1.1, 2.7.1.2), encoded by KAJ9526745.1. KEGG R01600; MetaNetX MNXR107081.
- beta-D-glucose 6-phosphate ⇌ beta-D-fructose 6-phosphate in the chloroplast. glucose-6-phosphate isomerase, chloroplast (g6p-B) (EC 5.3.1.9), encoded by KAJ9510214.1. KEGG R03321; MetaNetX MNXR191976.
- alpha-D-glucose 6-phosphate ⇌ beta-D-fructose 6-phosphate in the chloroplast. glucose-6-phosphate isomerase, chloroplast (g6p-A) (EC 5.3.1.9), encoded by KAJ9510214.1. Rhea 11816|11817|11818|11819; KEGG R02740|R13199; MetaNetX MNXR197739.
- ATP + beta-D-fructose 6-phosphate → ADP + beta-D-fructose 1,6-bisphosphate + H+ in the chloroplast. phosphofructokinase (EC 2.7.1.11), encoded by KAJ9512526.1. Rhea 16109|16110|16111|16112; KEGG R00756|R04779; MetaNetX MNXR145952.
- beta-D-fructose 1,6-bisphosphate → dihydroxyacetone phosphate + D-glyceraldehyde 3-phosphate in the chloroplast. fructose-bisphosphate aldolase (EC 4.1.2.13, 4.1.2.40), encoded by KAJ9510338.1. Rhea 14729|14730|14731|14732; KEGG R01068|R01070; MetaNetX MNXR153519.
- alpha-D-glucose 6-phosphate ⇌ beta-D-glucose 6-phosphate in the chloroplast. glucose-6-phosphate isomerase, chloroplast (EC 5.1.3.15, 5.3.1.9), encoded by KAJ9510214.1. Rhea 16249|16250|16251|16252; KEGG R02739; MetaNetX MNXR153713.
- ATP + alpha-D-glucose → ADP + alpha-D-glucose 6-phosphate + H+ in the cytoplasm. Glucokinase/hexokinase (glc-A) (EC 2.7.1.1, 2.7.1.2), encoded by KAJ9526394.1. Rhea 36495|36496|36497|36498; KEGG R01786; MetaNetX MNXR191954.
- alpha-D-glucose 6-phosphate ⇌ beta-D-fructose 6-phosphate in the cytoplasm. glucose-6-phosphate isomerase (g6p-A) (EC 5.3.1.9), encoded by KAJ9510214.1. Rhea 11816|11817|11818|11819; KEGG R02740|R13199; MetaNetX MNXR197739.
- beta-D-glucose 6-phosphate ⇌ beta-D-fructose 6-phosphate in the cytoplasm. glucose-6-phosphate isomerase (g6p-B) (EC 5.3.1.9), encoded by KAJ9510214.1. KEGG R03321.
- D-glucopyranose 1-phosphate ⇌ alpha-D-glucose 6-phosphate in the cytoplasm. phosphoglucomutase (EC 5.4.2.2, 5.4.2.5), encoded by KAJ9522022.1. Rhea 23536|23537|23538|23539; KEGG R00959; MetaNetX MNXR192017.
- (2R)-2-phosphoglycerate ⇌ H2O + phosphoenolpyruvate in the mitochondrion. enolase, mitochondria (EC 4.2.1.11), encoded by KAJ9530003.1. Rhea 10164|10165|10166|10167; KEGG R00658; MetaNetX MNXR97932.
- ATP + alpha-D-glucose → ADP + alpha-D-glucose 6-phosphate + H+ in the chloroplast. Glucokinase/hexokinase, chloroplast (glc-A) (EC 2.7.1.1, 2.7.1.2), encoded by KAJ9526745.1. Rhea 36495|36496|36497|36498; KEGG R01786; MetaNetX MNXR191954.
- D-glucopyranose 1-phosphate ⇌ alpha-D-glucose 6-phosphate in the chloroplast. phosphoglucomutase, chloroplast (EC 5.4.2.2, 5.4.2.5), encoded by KAJ9522022.1. Rhea 23536|23537|23538|23539; KEGG R00959; MetaNetX MNXR192017.
- alpha-D-glucose ⇌ Beta-D-Glucose in the cytoplasm. Aldose 1-epimerase (EC 5.1.3.3), encoded by KAJ9506097.1. Rhea 10264|10265|10266|10267; KEGG R01602; MetaNetX MNXR107082.

Subsystem: Glycolysis / Gluconeogenesis